Starch and sucrose metabolism in an organism or community that the file does not name
Subsystem of ZS_bin_18_pep (JianfengLiu1/Biohydrogen_GEMs_iMeta), a genome-scale metabolic model of an organism or community that the file does not name. It holds 3 reactions and 1 gene.
The model file names no subsystems; reactions are grouped by the subsystem or pathway that their identifiers have in BiGG, VMH, KEGG or MetaCyc, so a group may be only a fragment of its pathway.

1. 6PHBG_2
   Cellobiose 6 phosphate C12H21O14P + H2O → D-Glucose 6-phosphate + D-Glucose + 2 H+  (cytosol)
   Genes: ZS_bin_18_GM000250

2. Beta-fructofuranosidase (FFSD1r)
   H2O + Alpha,alpha'-Trehalose 6-phosphate ⇌ D-Fructose + D-Glucose 6-phosphate  (cytosol)

3. Maltose 6  phosphate glucosidase (MAL6PG), EC 3.2.1.122
   H2O + Maltose 6'-phosphate ⇌ D-Glucose 6-phosphate + D-Glucose  (cytosol)